AGORA2 Lactobacillus rhamnosus ATCC 8530: Vitamin B12 metabolism
Organism: Lactobacillus rhamnosus ATCC 8530
14 reactions and 6 genes.
Reactions are grouped by the subsystem they have in other AGORA2 strains.

- ATP + Cobinamide + H+ <=> Adenosyl cobinamide + triphosphate(5-) in the cytoplasm. Cobinamide adenyltransferase (EC 2.5.1.17), no gene assigned. MetaNetX MNXR81868.
- adenosyl-cobyric acid + 1-Aminopropan-2-ol <=> Adenosyl cobinamide + H2O in the cytoplasm. adenosylcobinamide amidohydrolase (EC 3.5.1.90), encoded by EL173_RS02680 [WP_014571135.1] or EL173_RS06515 [WP_005689097.1]. MetaNetX MNXR81558.
- Adenosyl cobinamide + ATP => Adenosyl cobinamide phosphate + ADP + H+ in the cytoplasm. Adenosyl cobinamide kinase (EC 2.7.1.156), no gene assigned. MetaNetX MNXR81559.
- Adenosyl cobinamide phosphate + GTP + H+ => Adenosine-GDP-cobinamide + Diphosphate in the cytoplasm. Adenosyl cobinamide phosphate guanyltransferase (EC 2.7.1.156), no gene assigned. MetaNetX MNXR356.
- Adenosine-GDP-cobinamide + N1-(alpha-D-ribosyl)-5,6-dimethylbenzimidazole => Adenosylcobalamin + GMP + H+ in the cytoplasm. Adenosylcobalamin 5-phosphate synthase (EC 3.1.3.73), no gene assigned. MetaNetX MNXR81563.
- 2 ATP + 2 L-glutamine + 2 H2O + Hydrogenobyrinate => 2 ADP + 2 L-glutamate + 2 H+ + Hydrogenobyrinate a,c diamide + 2 phosphate in the cytoplasm. Coenzyme B12 biosynthesis/Uroporphyrinogen III to Coenzyme B12, encoded by WP_014571246.1. MetaNetX MNXR34129.
- 2 S-Adenosyl-L-methionine + Coproporphyrinogen III => 2 CO2 + 2 5-Deoxyadenosine + 2 L-methionine + Protoporphyrinogen IX in the cytoplasm. Oxygen Independent coproporphyrinogen-III oxidase (EC 1.3.99.22), encoded by LRHK_RS07145. MetaNetX MNXR1273.
- 3 Fumarate + Protoporphyrinogen IX => Protoporphyrin + 3 Succinate in the cytoplasm. protoporphyrinogen oxidase (anaerobic) (EC 1.3.3.4), no gene assigned. MetaNetX MNXR69778.
- ATP + Cob(I)yrinate a,c diamide + H+ => Adenosyl cobyrinate diamide + triphosphate(5-) in the cytoplasm. cob(I)yrinic acid a,c-diamide adenosyltransferase (EC 2.5.1.17), encoded by 1088720.3.2207_31.peg. MetaNetX MNXR82082.
- Adenosyl cobyrinate diamide + 4 ATP + 4 L-glutamine + 4 H2O => adenosyl-cobyric acid + 4 ADP + 4 L-glutamate + 4 H+ + 4 phosphate in the cytoplasm. adenosylcobyric acid synthase (glutamine-hydrolysing) (EC 6.3.5.10), encoded by 1088720.3.235.peg. MetaNetX MNXR81554.
- N1-(5-Phospho-alpha-D-ribosyl)-5,6-dimethylbenzimidazole + H2O => phosphate + N1-(alpha-D-ribosyl)-5,6-dimethylbenzimidazole in the cytoplasm. alpha-ribazole 5-phosphate phosphatase (EC 3.1.3.-), no gene assigned. MetaNetX MNXR4671.
- 2 S-Adenosyl-L-methionine + Uroporphyrinogen III => 2 S-Adenosyl-L-homocysteine + dihydrosirohydrochlorin + H+ in the cytoplasm. uroporphyrinogen methyltransferase (EC 2.1.1.107), no gene assigned. MetaNetX MNXR5286.
- dihydrosirohydrochlorin + NAD+ => H+ + NADH + sirohydrochlorin in the cytoplasm. sirohydrochlorin dehydrogenase (NAD) (EC 1.3.1.76, 2.1.1.107), no gene assigned. MetaNetX MNXR69898.
- Fe2+ + sirohydrochlorin => 3 H+ + Siroheme in the cytoplasm. sirohydrochlorin ferrochelatase (EC 2.1.1.107, 1.3.1.76, 4.99.1.4), no gene assigned. MetaNetX MNXR69900.

Genes: EL173_RS02680, EL173_RS06515, 1088720.3.235.peg, WP_014571246.1, LRHK_RS07145, 1088720.3.2207_31.peg